Biosynthesis of secondary metabolites - Devosia sp. D6-9 (part 2 of 2)
KEGG pathway devd01110
Organism: Devosia sp. D6-9 (Prokaryotes > Bacteria > Alphaproteobacteria > Devosia)
Projected from a reference pathway through KEGG orthologs, so not all of it need apply to this organism.
Only part of this genome's gene assignments is listed here.

## Further reactions
* Oxaloacetate <=> Phosphoenolpyruvate. ATP + Oxaloacetate <=> ADP + Phosphoenolpyruvate + CO2 (R00341, EC 4.1.1.49). Catalysed by phosphoenolpyruvate carboxykinase (ATP): GHV40_20970.
* Pyruvate <=> Phosphoenolpyruvate. ATP + Pyruvate <=> ADP + Phosphoenolpyruvate (R00200, EC 2.7.1.40). Catalysed by pyruvate kinase: pyk (GHV40_21485).
* Pyruvate <=> Acetyl-CoA. Pyruvate + CoA + NAD+ <=> Acetyl-CoA + CO2 + NADH + H+ (R00209, EC 1.2.1.104). Catalysed by pyruvate dehydrogenase E1 component subunit alpha: pdhA (GHV40_12190).
* L-Tyrosine <=> 3-(4-Hydroxyphenyl)pyruvate. L-Tyrosine + 2-Oxoglutarate <=> 3-(4-Hydroxyphenyl)pyruvate + L-Glutamate (R00734, EC 2.6.1.1). Catalysed by aspartate aminotransferase: GHV40_17125.
* Dimethylallyl diphosphate <=> tRNA containing 6-isopentenyladenosine. Dimethylallyl diphosphate + tRNA adenine <=> Diphosphate + tRNA containing 6-isopentenyladenosine (R01122, EC 2.5.1.75). Catalysed by tRNA dimethylallyltransferase: miaA (GHV40_07780).
* Dimethylallyl diphosphate <=> 1-Hydroxy-2-methyl-2-butenyl 4-diphosphate. Dimethylallyl diphosphate + 2 Oxidized ferredoxin + H2O <=> 1-Hydroxy-2-methyl-2-butenyl 4-diphosphate + 2 Reduced ferredoxin + 2 H+ (R08210, EC 1.17.7.4). Catalysed by 4-hydroxy-3-methylbut-2-en-1-yl diphosphate reductase: ispH.
* 2-Oxoglutarate <=> Succinyl-CoA. 2-Oxoglutarate + CoA + NAD+ <=> Succinyl-CoA + CO2 + NADH + H+ (R08549, EC 1.2.1.105). Catalysed by 2-oxoglutarate dehydrogenase E1 component: GHV40_01455; 2-oxoglutarate dehydrogenase E2 component (dihydrolipoamide succinyltransferase): odhB (GHV40_01460).
* L-Glutamate <=> 2-Oxoglutarate. 2 L-Glutamate + NADP+ <=> L-Glutamine + 2-Oxoglutarate + NADPH + H+ (R00114, EC 1.4.1.13). Catalysed by glutamate synthase (NADPH) large chain: gltB (GHV40_04045); glutamate synthase (NADPH) small chain: gltD (GHV40_04040).
* L-Glutamate <=> L-Glutamyl 5-phosphate. ATP + L-Glutamate <=> ADP + L-Glutamyl 5-phosphate (R00239, EC 2.7.2.11). Catalysed by glutamate 5-kinase: GHV40_02795.
* N-Acetyl-L-glutamate <=> N-Acetyl-L-glutamate 5-phosphate. ATP + N-Acetyl-L-glutamate <=> ADP + N-Acetyl-L-glutamate 5-phosphate (R02649, EC 2.7.2.8). Catalysed by acetylglutamate kinase: argB (GHV40_20730).
* Heme <=> Biliverdin-IX-delta. Heme + 3 Reduced acceptor + 3 Oxygen <=> Biliverdin-IX-delta + CO + Fe2+ + 3 Acceptor + 3 H2O (R11816, EC 1.14.99.58). Catalysed by heme oxygenase (biliverdin-IX-beta and delta-forming): GHV40_15025.
* 3-Phospho-D-glycerate <=> 3-Phospho-D-glyceroyl phosphate. ATP + 3-Phospho-D-glycerate <=> ADP + 3-Phospho-D-glyceroyl phosphate (R01512, EC 2.7.2.3). Catalysed by phosphoglycerate kinase: pgk (GHV40_04285), pgk (GHV40_15355).
* L-Serine <=> Pyruvate. L-Serine <=> Pyruvate + Ammonia (R00220, EC 4.3.1.19). Catalysed by threonine dehydratase: ilvA (GHV40_08950).
* L-Serine <=> O-Phospho-L-serine. O-Phospho-L-serine + H2O <=> L-Serine + Orthophosphate (R00582, EC 3.1.3.3). Catalysed by phosphoserine phosphatase: serB (GHV40_07775).
* L-Cystathionine <=> L-Homocysteine. L-Cystathionine + H2O <=> L-Homocysteine + Ammonia + Pyruvate (R01286, EC 4.4.1.13). Catalysed by cysteine-S-conjugate beta-lyase: metC (GHV40_10900).
* L-Homocysteine <=> L-Methionine. 5-Methyltetrahydrofolate + L-Homocysteine <=> Tetrahydrofolate + L-Methionine (R00946, EC 2.1.1.13). Catalysed by 5-methyltetrahydrofolate--homocysteine methyltransferase: metH (GHV40_11575).
* 2-(2'-Methylthio)ethylmalic acid <=> 3-(2'-Methylthio)ethylmalic acid (R08620, EC 4.2.1.170). Catalysed by 3-isopropylmalate/(R)-2-methylmalate dehydratase large subunit: leuC.
* L-Homocysteine <=> L-Methionine. 5-Methyltetrahydropteroyltri-L-glutamate + L-Homocysteine <=> Tetrahydropteroyltri-L-glutamate + L-Methionine (R04405, EC 2.1.1.14). Catalysed by 5-methyltetrahydropteroyltriglutamate--homocysteine methyltransferase: metE (GHV40_12670).
* Ammonia <=> L-Glutamine. L-Glutamine + H2O <=> L-Glutamate + Ammonia (R00256, EC 3.5.1.2, 6.3.5.5). Catalysed by glutaminase: glsA (GHV40_19950); carbamoyl-phosphate synthase large subunit: carB; carbamoyl-phosphate synthase small subunit: carA; phosphoribosylformylglycinamidine synthase subunit PurQ / glutaminase: purQ (GHV40_08590).
* L-Proline <=> (S)-1-Pyrroline-5-carboxylate. L-Proline + Quinone <=> (S)-1-Pyrroline-5-carboxylate + Hydroquinone (R01253, EC 1.5.5.2). Catalysed by RHH-type transcriptional regulator, proline utilization regulon repressor / proline dehydrogenase / delta 1-pyrroline-5-carboxylate dehydrogenase: putA (GHV40_20680).
* ATP + Glycerol <=> ADP + sn-Glycerol 3-phosphate (R00847, EC 2.7.1.30). Catalysed by glycerol kinase: glpK (GHV40_17190).
* N-Acetyl-L-glutamate 5-semialdehyde <=> N-Acetyl-L-glutamate 5-phosphate. N-Acetyl-L-glutamate 5-semialdehyde + Orthophosphate + NADP+ <=> N-Acetyl-L-glutamate 5-phosphate + NADPH + H+ (R03443, EC 1.2.1.38). Catalysed by N-acetyl-gamma-glutamyl-phosphate reductase: argC (GHV40_01295).
* sn-Glycerol 3-phosphate <=> 1-Acyl-sn-glycerol 3-phosphate. Acyl phosphate + sn-Glycerol 3-phosphate <=> 1-Acyl-sn-glycerol 3-phosphate + Orthophosphate (R12241, EC 2.3.1.275). Catalysed by acyl phosphate:glycerol-3-phosphate acyltransferase: plsY (GHV40_09490).
* D-Ribulose 5-phosphate <=> D-Xylulose 5-phosphate (R01529, EC 5.1.3.1). Catalysed by ribulose-phosphate 3-epimerase: GHV40_08630.
* 2-Polyprenyl-6-methoxy-1,4-benzoquinone <=> 2-Polyprenyl-3-methyl-6-methoxy-1,4-benzoquinone. 2-Polyprenyl-6-methoxy-1,4-benzoquinone + S-Adenosyl-L-methionine <=> 2-Polyprenyl-3-methyl-6-methoxy-1,4-benzoquinone + S-Adenosyl-L-homocysteine (R08774). Catalysed by demethylmenaquinone methyltransferase / 2-methoxy-6-polyprenyl-1,4-benzoquinol methylase: ubiE.
* D-Fructose 1,6-bisphosphate <=> Glycerone phosphate + D-Glyceraldehyde 3-phosphate (R01068, EC 4.1.2.13). Catalysed by fructose-bisphosphate aldolase, class II: fba (GHV40_15350).
* D-Glyceraldehyde 3-phosphate <=> Glycerone phosphate (R01015, EC 5.3.1.1). Catalysed by triosephosphate isomerase (TIM): GHV40_12440.
* D-Glyceraldehyde 3-phosphate <=> 3-Phospho-D-glyceroyl phosphate. D-Glyceraldehyde 3-phosphate + Orthophosphate + NAD+ <=> 3-Phospho-D-glyceroyl phosphate + NADH + H+ (R01061, EC 1.2.1.12). Catalysed by glyceraldehyde 3-phosphate dehydrogenase (phosphorylating): gap (GHV40_04290).
* D-Glyceraldehyde 3-phosphate + D-Fructose 6-phosphate <=> D-Erythrose 4-phosphate + D-Xylulose 5-phosphate. D-Fructose 6-phosphate + D-Glyceraldehyde 3-phosphate <=> D-Erythrose 4-phosphate + D-Xylulose 5-phosphate (R01067, EC 2.2.1.1). Catalysed by transketolase: tkt (GHV40_04295).
* D-Glyceraldehyde 3-phosphate + Sedoheptulose 7-phosphate <=> D-Xylulose 5-phosphate + D-Ribose 5-phosphate. Sedoheptulose 7-phosphate + D-Glyceraldehyde 3-phosphate <=> D-Ribose 5-phosphate + D-Xylulose 5-phosphate (R01641, EC 2.2.1.1). Catalysed by transketolase: tkt.
* D-Ribose 5-phosphate <=> 5-Phospho-alpha-D-ribose 1-diphosphate. ATP + D-Ribose 5-phosphate <=> AMP + 5-Phospho-alpha-D-ribose 1-diphosphate (R01049, EC 2.7.6.1). Catalysed by ribose-phosphate pyrophosphokinase: prs (GHV40_06390), prs (GHV40_15580).
* D-Ribose 5-phosphate <=> D-Ribulose 5-phosphate (R01056, EC 5.3.1.6). Catalysed by ribose 5-phosphate isomerase A: rpiA (GHV40_15565).
* D-Glyceraldehyde 3-phosphate + Sedoheptulose 7-phosphate <=> D-Erythrose 4-phosphate + D-Fructose 6-phosphate. Sedoheptulose 7-phosphate + D-Glyceraldehyde 3-phosphate <=> D-Erythrose 4-phosphate + D-Fructose 6-phosphate (R08575, EC 2.2.1.2). Catalysed by transaldolase: fsa (GHV40_17120).
* D-Fructose 6-phosphate <=> D-Fructose 1,6-bisphosphate. D-Fructose 1,6-bisphosphate + H2O <=> D-Fructose 6-phosphate + Orthophosphate (R00762, EC 3.1.3.11). Catalysed by fructose-1,6-bisphosphatase II / sedoheptulose-1,7-bisphosphatase: glpX (GHV40_12775).
* 2-Oxoadipate <=> Glutaryl-CoA. 2-Oxoadipate + CoA + NAD+ <=> Glutaryl-CoA + CO2 + NADH + H+ (R01933, EC 1.2.1.-). Catalysed by 2-oxoglutarate dehydrogenase E2 component (dihydrolipoamide succinyltransferase): odhB.
* L-Arginine <=> Urea + L-Ornithine. L-Arginine + H2O <=> L-Ornithine + Urea (R00551, EC 3.5.3.1). Catalysed by arginase: rocF (GHV40_03700).
* Isocitrate <=> Oxalosuccinate. Isocitrate + NADP+ <=> Oxalosuccinate + NADPH + H+ (R01899, EC 1.1.1.42). Catalysed by isocitrate dehydrogenase: GHV40_08455.
* Oxalosuccinate <=> 2-Oxoglutarate. Oxalosuccinate <=> 2-Oxoglutarate + CO2 (R00268, EC 1.1.1.42). Catalysed by isocitrate dehydrogenase: GHV40_08455.
* (S)-Malate <=> Fumarate. (S)-Malate <=> Fumarate + H2O (R01082, EC 4.2.1.2). Catalysed by fumarate hydratase, class II: fumC (GHV40_01880).
* beta-D-Glucose 6-phosphate <=> D-Glucono-1,5-lactone 6-phosphate. beta-D-Glucose 6-phosphate + NADP+ <=> D-Glucono-1,5-lactone 6-phosphate + NADPH + H+ (R02736, EC 1.1.1.363, 1.1.1.49). Catalysed by glucose-6-phosphate 1-dehydrogenase: zwf (GHV40_21395).
* D-Glucono-1,5-lactone 6-phosphate <=> 6-Phospho-D-gluconate. D-Glucono-1,5-lactone 6-phosphate + H2O <=> 6-Phospho-D-gluconate (R02035, EC 3.1.1.31). Catalysed by 6-phosphogluconolactonase: pgl (GHV40_21400); 6-phosphogluconolactonase: GHV40_14530.
* 6-Phospho-D-gluconate <=> D-Ribulose 5-phosphate. 6-Phospho-D-gluconate + NADP+ <=> D-Ribulose 5-phosphate + CO2 + NADPH + H+ (R01528, EC 1.1.1.44). Catalysed by 6-phosphogluconate dehydrogenase: gndA (GHV40_08715).
* 6-Phospho-D-gluconate <=> D-Ribulose 5-phosphate. 6-Phospho-D-gluconate + NAD+ <=> D-Ribulose 5-phosphate + CO2 + NADH + H+ (R10221, EC 1.1.1.343). Catalysed by 6-phosphogluconate dehydrogenase: gndA.
* beta-D-Glucose 6-phosphate <=> D-Glucono-1,5-lactone 6-phosphate. beta-D-Glucose 6-phosphate + NAD+ <=> D-Glucono-1,5-lactone 6-phosphate + NADH + H+ (R10907, EC 1.1.1.363). Catalysed by glucose-6-phosphate 1-dehydrogenase: zwf.
* D-Gluconic acid <=> 6-Phospho-D-gluconate. ATP + D-Gluconic acid <=> ADP + 6-Phospho-D-gluconate (R01737, EC 2.7.1.12). Catalysed by gluconokinase: GHV40_08705.
* myo-Inositol <=> 2,4,6/3,5-Pentahydroxycyclohexanone. myo-Inositol + NAD+ <=> 2,4,6/3,5-Pentahydroxycyclohexanone + NADH + H+ (R01183, EC 1.1.1.18). Catalysed by myo-inositol 2-dehydrogenase / D-chiro-inositol 1-dehydrogenase: iolG (GHV40_02020).
* Starch <=> D-Glucose 1-phosphate. Starch + Orthophosphate <=> Amylose + D-Glucose 1-phosphate (R02111, EC 2.4.1.1). Catalysed by glycogen phosphorylase: glgP (GHV40_07145).
* Succinate <=> Succinyl-CoA. ATP + Succinate + CoA <=> ADP + Orthophosphate + Succinyl-CoA (R00405, EC 6.2.1.5). Catalysed by succinyl-CoA synthetase alpha subunit: sucD (GHV40_01450); succinyl-CoA synthetase beta subunit: sucC (GHV40_01440).
* Succinate <=> Fumarate. Quinone + Succinate <=> Hydroquinone + Fumarate (R02164, EC 1.3.5.1). Catalysed by succinate dehydrogenase flavoprotein subunit: GHV40_01400; succinate dehydrogenase iron-sulfur subunit: sdhB (GHV40_01415); succinate dehydrogenase cytochrome b subunit: sdhC (GHV40_01390); succinate dehydrogenase membrane anchor subunit: sdhD (GHV40_01395).
* L-Threonine <=> Glycine. L-Threonine <=> Glycine + Acetaldehyde (R00751, EC 4.1.2.48). Catalysed by threonine aldolase: ltaE (GHV40_06685).
* L-Threonine <=> 2-Oxobutanoate. L-Threonine <=> 2-Oxobutanoate + Ammonia (R00996, EC 4.3.1.19). Catalysed by threonine dehydratase: ilvA.
* Aminofructose 6-phosphate <=> Iminoerythrose 4-phosphate. Aminofructose 6-phosphate + D-Ribose 5-phosphate <=> Iminoerythrose 4-phosphate + Sedoheptulose 7-phosphate (R06590, EC 2.2.1.1). Catalysed by transketolase: tkt.
* AMP <=> ADP. ATP + AMP <=> 2 ADP (R00127, EC 2.7.4.3). Catalysed by adenylate kinase: GHV40_09195.
* IMP <=> 1-(5'-Phosphoribosyl)-5-formamido-4-imidazolecarboxamide. IMP + H2O <=> 1-(5'-Phosphoribosyl)-5-formamido-4-imidazolecarboxamide (R01127, EC 3.5.4.10). Catalysed by phosphoribosylaminoimidazolecarboxamide formyltransferase / IMP cyclohydrolase: purH (GHV40_01595).
* IMP <=> Xanthosine 5'-phosphate. IMP + NAD+ + H2O <=> Xanthosine 5'-phosphate + NADH + H+ (R01130, EC 1.1.1.205). Catalysed by IMP dehydrogenase: guaB (GHV40_14085).
* Xanthosine 5'-phosphate <=> Xanthine. Xanthosine 5'-phosphate + Diphosphate <=> Xanthine + 5-Phospho-alpha-D-ribose 1-diphosphate (R02142, EC 2.4.2.8). Catalysed by hypoxanthine phosphoribosyltransferase: hpt (GHV40_05280).
* Xanthosine 5'-phosphate <=> Xanthosine. Xanthosine 5'-phosphate + H2O <=> Xanthosine + Orthophosphate (R02719, EC 3.1.3.5). Catalysed by 5'/3'-nucleotidase: surE (GHV40_11185).
* Xanthosine <=> Xanthine. Xanthosine + Orthophosphate <=> Xanthine + alpha-D-Ribose 1-phosphate (R02297, EC 2.4.2.1). Catalysed by purine-nucleoside phosphorylase: deoD (GHV40_01285).
* Sulfate <=> Adenylyl sulfate. ATP + Sulfate <=> Diphosphate + Adenylyl sulfate (R00529, EC 2.7.7.4). Catalysed by bifunctional enzyme CysN/CysC: cysN (GHV40_10950); sulfate adenylyltransferase subunit 2: cysD (GHV40_10945).
* L-Asparagine <=> L-Aspartate. ATP + L-Aspartate + L-Glutamine + H2O <=> AMP + Diphosphate + L-Asparagine + L-Glutamate (R00578, EC 6.3.5.4). Catalysed by asparagine synthase (glutamine-hydrolysing): asnB (GHV40_21695), asnB (GHV40_21720).
* Ethanol <=> Acetaldehyde. Ethanol + NAD+ <=> Acetaldehyde + NADH + H+ (R00754, EC 1.1.1.1). Catalysed by S-(hydroxymethyl)glutathione dehydrogenase / alcohol dehydrogenase: GHV40_04515.
* (S)-3-Hydroxybutanoyl-CoA <=> Acetoacetyl-CoA. (S)-3-Hydroxybutanoyl-CoA + NAD+ <=> Acetoacetyl-CoA + NADH + H+ (R01975, EC 1.1.1.35). Catalysed by 3-hydroxyacyl-CoA dehydrogenase / enoyl-CoA hydratase / 3-hydroxybutyryl-CoA epimerase: GHV40_04175.
* Prunasin <=> Mandelonitrile. Prunasin + H2O <=> Mandelonitrile + D-Glucose (R02558, EC 3.2.1.21). Catalysed by beta-glucosidase: GHV40_17110.
* Prunasin <=> Amygdalin. Prunasin + D-Glucose <=> Amygdalin + H2O (R02985, EC 3.2.1.21). Catalysed by beta-glucosidase: GHV40_17110.
* (S)-3-Hydroxybutanoyl-CoA <=> Crotonoyl-CoA. (S)-3-Hydroxybutanoyl-CoA <=> Crotonoyl-CoA + H2O (R03026, EC 4.2.1.17). Catalysed by 3-hydroxyacyl-CoA dehydrogenase / enoyl-CoA hydratase / 3-hydroxybutyryl-CoA epimerase: GHV40_04175.
* 5-Phosphoribosylamine <=> 5'-Phosphoribosylglycinamide. ATP + 5-Phosphoribosylamine + Glycine <=> ADP + Orthophosphate + 5'-Phosphoribosylglycinamide (R04144, EC 6.3.4.13). Catalysed by phosphoribosylamine---glycine ligase: purD (GHV40_16880).
* 5'-Phosphoribosylglycinamide <=> 5'-Phosphoribosyl-N-formylglycinamide. 10-Formyltetrahydrofolate + 5'-Phosphoribosylglycinamide <=> Tetrahydrofolate + 5'-Phosphoribosyl-N-formylglycinamide (R04325, EC 2.1.2.2). Catalysed by phosphoribosylglycinamide formyltransferase 1: GHV40_09595.
* 5'-Phosphoribosyl-N-formylglycinamide <=> 2-(Formamido)-N1-(5'-phosphoribosyl)acetamidine. ATP + 5'-Phosphoribosyl-N-formylglycinamide + L-Glutamine + H2O <=> ADP + Orthophosphate + 2-(Formamido)-N1-(5'-phosphoribosyl)acetamidine + L-Glutamate (R04463, EC 6.3.5.3). Catalysed by phosphoribosylformylglycinamidine synthase subunit PurS: purS (GHV40_08600); phosphoribosylformylglycinamidine synthase subunit PurQ / glutaminase: purQ; phosphoribosylformylglycinamidine synthase subunit PurL: purL (GHV40_08580).
* 5-Carboxyamino-1-(5-phospho-D-ribosyl)imidazole <=> 1-(5-Phospho-D-ribosyl)-5-amino-4-imidazolecarboxylate (R07405, EC 5.4.99.18). Catalysed by 5-(carboxyamino)imidazole ribonucleotide mutase: purE (GHV40_05990).
* 1-(5'-Phosphoribosyl)-5-amino-4-imidazolecarboxamide <=> 1-(5'-Phosphoribosyl)-5-formamido-4-imidazolecarboxamide. 10-Formyltetrahydrofolate + 1-(5'-Phosphoribosyl)-5-amino-4-imidazolecarboxamide <=> Tetrahydrofolate + 1-(5'-Phosphoribosyl)-5-formamido-4-imidazolecarboxamide (R04560, EC 2.1.2.3). Catalysed by phosphoribosylaminoimidazolecarboxamide formyltransferase / IMP cyclohydrolase: purH.
* (2S,3S)-3-Hydroxy-2-methylbutanoyl-CoA <=> 2-Methylacetoacetyl-CoA. (2S,3S)-3-Hydroxy-2-methylbutanoyl-CoA + NAD+ <=> 2-Methylacetoacetyl-CoA + NADH + H+ (R04203, EC 1.1.1.35). Catalysed by 3-hydroxyacyl-CoA dehydrogenase / enoyl-CoA hydratase / 3-hydroxybutyryl-CoA epimerase: GHV40_04175.
* (2S,3S)-3-Hydroxy-2-methylbutanoyl-CoA <=> 2-Methylbut-2-enoyl-CoA. (2S,3S)-3-Hydroxy-2-methylbutanoyl-CoA <=> 2-Methylbut-2-enoyl-CoA + H2O (R04204, EC 4.2.1.17). Catalysed by 3-hydroxyacyl-CoA dehydrogenase / enoyl-CoA hydratase / 3-hydroxybutyryl-CoA epimerase: GHV40_04175.
* 2-Octaprenyl-6-methoxy-1,4-benzoquinone <=> 2-Octaprenyl-3-methyl-6-methoxy-1,4-benzoquinone. 2-Octaprenyl-6-methoxy-1,4-benzoquinone + S-Adenosyl-L-methionine <=> 2-Octaprenyl-3-methyl-6-methoxy-1,4-benzoquinone + S-Adenosyl-L-homocysteine (R04990). Catalysed by demethylmenaquinone methyltransferase / 2-methoxy-6-polyprenyl-1,4-benzoquinol methylase: ubiE.
* Ethanol <=> Acetaldehyde. Ethanol + 2 Ferricytochrome c <=> 2 Ferrocytochrome c + Acetaldehyde + 2 H+ (R05198, EC 1.1.2.8). Catalysed by alcohol dehydrogenase (cytochrome c): GHV40_13485.
* 2-Octaprenyl-3-methyl-5-hydroxy-6-methoxy-1,4-benzoquinone <=> Ubiquinone-8. 2-Octaprenyl-3-methyl-5-hydroxy-6-methoxy-1,4-benzoquinone + S-Adenosyl-L-methionine <=> Ubiquinone-8 + S-Adenosyl-L-homocysteine (R05614, EC 2.1.1.64). Catalysed by 2-polyprenyl-6-hydroxyphenyl methylase / 3-demethylubiquinone-9 3-methyltransferase: ubiG.
* UDP-glucose <=> D-Glucose 1-phosphate. UTP + D-Glucose 1-phosphate <=> Diphosphate + UDP-glucose (R00289, EC 2.7.7.9). Catalysed by UTP--glucose-1-phosphate uridylyltransferase: galU (GHV40_02200), galU (GHV40_04010).
* Links UDP-glucose and UDP-6-sulfoquinovose. UDP-glucose + Sulfite <=> UDP-6-sulfoquinovose + H2O (R05775, EC 3.13.1.1). Catalysed by UDP-sulfoquinovose synthase: GHV40_11595.

## Other genes on the map
* plsX (GHV40_12940): phosphate acyltransferase [K03621; EC 2.3.1.274]
* hemJ (GHV40_00725): protoporphyrinogen IX oxidase [K08973; EC 1.3.99.-]

## Modules complete in this genome
* Valine/isoleucine biosynthesis, pyruvate => valine / 2-oxobutanoate => isoleucine (M00019)
* Cysteine biosynthesis, serine => cysteine (M00021)
* Shikimate pathway, phosphoenolpyruvate + erythrose-4P => chorismate (M00022)
* Tryptophan biosynthesis, chorismate => tryptophan (M00023)
* Histidine biosynthesis, PRPP => histidine (M00026)
* Glyoxylate cycle (M00012)
* Leucine biosynthesis, 2-oxoisovalerate => 2-oxoisocaproate (M00432)
* dTDP-L-Rha biosynthesis, Glc-1P => dTDP-L-Rha (M00793)
